# Cardiolipin Biosynthesis CL(20:1(11Z)/18:2(9Z,12Z)/18:1(9Z)/18:1(11Z)) (SMP0079761, PW080777)

Organism: Bos taurus
Category: Metabolite Pathway / Metabolic
Propagated by homology from SMP0029563

## Summary
Cardiolipin (CL) is an important component of the inner mitochondrial membrane where it constitutes about 20% of the total lipid composition. It is essential for the optimal function of numerous enzymes that are involved in mitochondrial energy metabolism. (Wikipedia) Cardiolipin biosynthesis occurs mainly in the mitochondria, but there also exists an alternative synthesis route for CDP-diacylglycerol that takes place in the endoplasmic reticulum. This second route may supplement this pathway. All membrane-localized enzymes are coloured dark green in the image. First, dihydroxyacetone phosphate (or glycerone phosphate) from glycolysis is used by the cytosolic enzyme glycerol-3-phosphate dehydrogenase [NAD(+)] to synthesize sn-glycerol 3-phosphate. Second, the mitochondrial outer membrane enzyme glycerol-3-phosphate acyltransferase esterifies an acyl-group to the sn-1 position of sn-glycerol 3-phosphate to form 1-acyl-sn-glycerol 3-phosphate (lysophosphatidic acid or LPA). Third, the enzyme 1-acyl-sn-glycerol-3-phosphate acyltransferase converts LPA into phosphatidic acid (PA or 1,2-diacyl-sn-glycerol 3-phosphate) by esterifying an acyl-group to the sn-2 position of the glycerol backbone. PA is then transferred to the inner mitochondrial membrane to continue cardiolipin synthesis. Fourth, magnesium-dependent phosphatidate cytidylyltransferase catalyzes the conversion of PA into CDP-diacylglycerol. Fifth, CDP-diacylglycerol--glycerol-3-phosphate 3-phosphatidyltransferase synthesizes phosphatidylglycerophosphate (PGP). Sixth, phosphatidylglycerophosphatase and protein-tyrosine phosphatase dephosphorylates PGP to form phosphatidylglycerol (PG). Last, cardiolipin synthase catalyzes the synthesis of cardiolipin by transferring a phosphatidyl group from a second CDP-diacylglycerol to PG. It requires a divalent metal cation cofactor.

## Reactions and transport
1. NADH + Dihydroxyacetone phosphate + Hydrogen Ion => NAD + Glycerol 3-phosphate; enzyme: Glycerol-3-phosphate dehydrogenase [NAD(+)], cytoplasmic (GPD1)
2. Gondoyl-CoA + Glycerol 3-phosphate => Coenzyme A + LPA(20:1(11Z)/0:0); enzyme: Dihydroxyacetone phosphate acyltransferase (GNPAT)
3. Linoleoyl-CoA + LPA(20:1(11Z)/0:0) => Coenzyme A + PA(20:1(11Z)/18:2(9Z,12Z)); enzyme: 1-acyl-sn-glycerol-3-phosphate acyltransferase delta (AGPAT4)
4. Transport: PA(20:1(11Z)/18:2(9Z,12Z)) [Mitochondrial Outer Membrane] => PA(20:1(11Z)/18:2(9Z,12Z)) [Mitochondrial Inner Membrane]
5. Cytidine triphosphate + PA(20:1(11Z)/18:2(9Z,12Z)) => CDP-DG(20:1(11Z)/18:2(9Z,12Z)) + Pyrophosphate; enzyme: Phosphatidate cytidylyltransferase 2 (CDS2); EC 2.7.7.41
6. CDP-DG(20:1(11Z)/18:2(9Z,12Z)) + Glycerol 3-phosphate => Cytidine monophosphate + PGP(20:1(11Z)/18:2(9Z,12Z)); enzyme: CDP-diacylglycerol--glycerol-3-phosphate 3-phosphatidyltransferase, mitochondrial (PGS1); EC 2.7.8.5
7. Water + PGP(20:1(11Z)/18:2(9Z,12Z)) => PG(20:1(11Z)/18:2(9Z,12Z)) + Phosphate; enzyme: Protein tyrosine phosphatase, mitochondrial 1 (PTPMT1)
8. CDP-DG(18:1(9Z)/18:1(11Z)) + PG(20:1(11Z)/18:2(9Z,12Z)) => Cytidine monophosphate + CL(20:1(11Z)/18:2(9Z,12Z)/18:1(9Z)/18:1(11Z)); enzyme: CRLS1 protein (CRLS1)

## Linked pathways
Glycolysis via Dihydroxyacetone phosphate

## Proteins
Glycerol-3-phosphate dehydrogenase [NAD(+)], cytoplasmic (GPD1, Q5EA88); Phosphatidate cytidylyltransferase 2 (CDS2, A0JNC1); Dihydroxyacetone phosphate acyltransferase (GNPAT, A4IF87); CDP-diacylglycerol--glycerol-3-phosphate 3-phosphatidyltransferase, mitochondrial (PGS1, Q2KJ28); CRLS1 protein (CRLS1, A5PJS7); Protein tyrosine phosphatase, mitochondrial 1 (PTPMT1, Q2NKZ7); 1-acyl-sn-glycerol-3-phosphate acyltransferase delta (AGPAT4, Q5E9R2)

## Metabolites
CDP-DG(18:1(9Z)/18:1(11Z)); CDP-DG(20:1(11Z)/18:2(9Z,12Z)); CL(20:1(11Z)/18:2(9Z,12Z)/18:1(9Z)/18:1(11Z)); Coenzyme A; Cytidine monophosphate; Cytidine triphosphate; Dihydroxyacetone phosphate; Glycerol 3-phosphate; Gondoyl-CoA; Hydrogen Ion; LPA(20:1(11Z)/0:0); Linoleoyl-CoA; NAD; NADH; PA(20:1(11Z)/18:2(9Z,12Z)); PG(20:1(11Z)/18:2(9Z,12Z)); PGP(20:1(11Z)/18:2(9Z,12Z)); Phosphate; Pyrophosphate; Water

## References
PMID 22409430, PMID 16305752, PMID 19393038